Fatty acid biosynthesis in Phocaeicola coprophilus
Subsystem of 387090.0 (lanl/friendlyNets), a genome-scale metabolic model of Phocaeicola coprophilus. It holds 36 reactions and 15 genes.
The model file names no subsystems; reactions are grouped by the subsystem or pathway that their identifiers have in BiGG, VMH, KEGG or MetaCyc, so a group may be only a fragment of its pathway.

1. (3R)-3-Hydroxybutanoyl-[acyl-carrier-protein] hydro-lyase (rxn05334_c0), EC 2.3.1.85, 2.3.1.86, 4.2.1.58
   (R)-3-Hydroxyoctanoyl-[acyl-carrier protein] ⇌ (2E)-Octenoyl-[acp] + H2O  (cytosol)
   Genes: QRO24856.1

2. Octanoyl-[acyl-carrier protein]:malonyl-CoA C-acyltransferase(decarboxylating, oxoacyl- and enoyl-reducing) (rxn05325_c0), EC 1.3.1.9, 2.3.1.86
   NADH + H+ + (2E)-Octenoyl-[acp] → NAD + Octanoyl-ACP  (cytosol)
   Genes: QRO23690.1

3. fatty-acyl-ACP hydrolase (rxn08438_c0), EC 3.1.2.-, 3.1.2.14
   Octanoyl-ACP + H2O → octanoate + H+ + ACP  (cytosol)
   Genes: QRO26379.1

4. [Acyl-carrier-protein] acetyltransferase (rxn05458_c0)
   hexadecanoyl-acp + CoA + H+ ⇌ Palmitoyl-CoA + ACP  (cytosol)
   Genes: QRO26209.1

5. Malonyl-CoA:[acyl-carrier-protein] S-malonyltransferase (rxn05465_c0), EC 2.3.1.39, 2.3.1.85, 2.3.1.86
   H+ + Malonyl-CoA + ACP ⇌ CoA + Malonyl-acyl-carrierprotein-  (cytosol)
   Genes: QRO24309.1 or QRO26209.1

6. butyryl-[acyl-carrier protein]:malonyl-[acyl-carrier-protein] C-acyltransferase (decarboxylating) (rxn05346_c0), EC 2.3.1.179, 2.3.1.180, 2.3.1.41
   Butyryl-ACP + Malonyl-acyl-carrierprotein- → 3-Oxohexanoyl-[acp] + CO2 + ACP  (cytosol)
   Genes: QRO24308.1

7. (3R)-3-Hydroxyhexanoyl-[acyl-carrier-protein]:NADP+ oxidoreductase (rxn05337_c0), EC 1.1.1.100, 2.3.1.85, 2.3.1.86
   D-3-Hydroxyhexanoyl-[acp] + NADP ⇌ NADPH + 3-Oxohexanoyl-[acp]  (cytosol)
   Genes: QRO23922.1

8. acetyl-CoA:[acyl-carrier-protein] S-acetyltransferase (rxn05349_c0), EC 2.3.1.179, 2.3.1.180, 2.3.1.38
   Acetyl-CoA + ACP ⇌ CoA + Acetyl-ACP  (cytosol)
   Genes: QRO24309.1

9. Acyl-[acyl-carrier-protein]:malonyl-[acyl-carrier-protein] C-acyltransferase (decarboxylating) (rxn05347_c0), EC 2.3.1.179, 2.3.1.180, 2.3.1.41
   Acetyl-ACP + Malonyl-acyl-carrierprotein- → CO2 + Acetoacetyl-ACP + ACP  (cytosol)
   Genes: QRO24308.1

10. (3R)-3-Hydroxybutanoyl-[acyl-carrier protein]:NADP+ oxidoreductase (rxn05339_c0), EC 1.1.1.100, 2.3.1.85, 2.3.1.86
   NADP + (R)-3-Hydroxybutanoyl-[acyl-carrier protein] ⇌ NADPH + Acetoacetyl-ACP  (cytosol)
   Genes: QRO23922.1

11. hexanoyl-[acyl-carrier protein]:malonyl-[acyl-carrier-protein] C-acyltransferase (decarboxylating) (rxn05350_c0), EC 2.3.1.179, 2.3.1.180, 2.3.1.41
   Hexanoyl-ACP + H+ + Malonyl-acyl-carrierprotein- → 3-oxooctanoyl-acp + CO2 + ACP  (cytosol)
   Genes: QRO24308.1

12. (3R)-3-Hydroxyoctanoyl-[acyl-carrier-protein]:NADP+ oxidoreductase (rxn05341_c0), EC 1.1.1.100, 2.3.1.85, 2.3.1.86
   NADP + (R)-3-Hydroxyoctanoyl-[acyl-carrier protein] ⇌ NADPH + H+ + 3-oxooctanoyl-acp  (cytosol)
   Genes: QRO23922.1

13. FabH (rxn08766_c0), EC 2.3.1.180
   Acetyl-CoA + Malonyl-acyl-carrierprotein- → Acetoacetyl-ACP + CoA + CO2  (cytosol)
   Genes: QRO26494.1

14. Decanoyl-[acyl-carrier protein]:malonyl-[acyl-carrier-protein] C-acyltransferase (decarboxylating) (rxn05348_c0), EC 2.3.1.179, 2.3.1.180, 2.3.1.41
   Decanoyl-ACP + Malonyl-acyl-carrierprotein- → 3-oxododecanoyl-acp + CO2 + ACP  (cytosol)
   Genes: QRO24308.1

15. (3R)-3-Hydroxydodecanoyl-[acyl-carrier-protein]:NADP+ oxidoreductase (rxn05340_c0), EC 1.1.1.100, 2.3.1.85, 2.3.1.86
   D-3-Hydroxydodecanoyl-[acp] + NADP ⇌ NADPH + 3-oxododecanoyl-acp  (cytosol)
   Genes: QRO23922.1

16. dodecanoyl-[acyl-carrier-protein]:malonyl-[acyl-carrier-protein] C-acyltransferase (decarboxylating) (rxn05345_c0), EC 2.3.1.179, 2.3.1.180, 2.3.1.41
   Dodecanoyl-ACP + Malonyl-acyl-carrierprotein- → 3-oxotetradecanoyl-acp + CO2 + ACP  (cytosol)
   Genes: QRO24308.1

17. (3R)-3-Hydroxytetradecanoyl-[acyl-carrier-protein]:NADP+ oxidoreductase (rxn05342_c0), EC 1.1.1.100, 2.3.1.85, 2.3.1.86
   NADP + HMA ⇌ NADPH + 3-oxotetradecanoyl-acp  (cytosol)
   Genes: QRO23922.1

18. Tetradecanoyl-[acyl-carrier protein]:malonyl-[acyl-carrier-protein] C-acyltransferase (decarboxylating) (rxn05344_c0), EC 2.3.1.179, 2.3.1.180, 2.3.1.41
   Myristoyl-ACP + Malonyl-acyl-carrierprotein- → CO2 + 3-oxohexadecanoyl-acp + ACP  (cytosol)
   Genes: QRO24308.1

19. (3R)-3-Hydroxypalmitoyl-[acyl-carrier-protein]:NADP+ oxidoreductase (rxn05336_c0), EC 1.1.1.100, 2.3.1.85, 2.3.1.86
   R-3-hydroxypalmitoyl-acyl-carrierprotein- + NADP ⇌ 3-oxohexadecanoyl-acp + NADPH  (cytosol)
   Genes: QRO23922.1

20. Octanoyl-[acyl-carrier protein]:malonyl-[acyl-carrier-protein] C-acyltransferase (decarboxylating) (rxn05343_c0), EC 2.3.1.179, 2.3.1.180, 2.3.1.41
   Octanoyl-ACP + Malonyl-acyl-carrierprotein- → CO2 + 3-oxodecanoyl-acp + ACP  (cytosol)
   Genes: QRO24308.1

21. (3R)-3-Hydroxydecanoyl-[acyl-carrier-protein]:NADP+ oxidoreductase (rxn05338_c0), EC 1.1.1.100, 2.3.1.85, 2.3.1.86
   (R)-3-Hydroxydecanoyl-[acyl-carrier protein] + NADP ⇌ 3-oxodecanoyl-acp + NADPH + H+  (cytosol)
   Genes: QRO23922.1

22. (3R)-3-Hydroxybutanoyl-[acyl-carrier-protein] hydro-lyase (rxn05329_c0), EC 4.2.1.58
   (R)-3-Hydroxybutanoyl-[acyl-carrier protein] ⇌ But-2-enoyl-[acyl-carrier protein] + H2O  (cytosol)
   Genes: QRO24856.1

23. Butyryl-[acyl-carrier protein]:malonyl-CoA C-acyltransferase(decarboxylating, oxoacyl- and enoyl-reducing) (rxn05322_c0), EC 1.3.1.9, 2.3.1.86
   NADH + 2 H+ + But-2-enoyl-[acyl-carrier protein] → NAD + Butyryl-ACP  (cytosol)
   Genes: QRO23690.1

24. Decanoyl-[acyl-carrier protein]:malonyl-CoA C-acyltransferase(decarboxylating, oxoacyl- and enoyl-reducing) (rxn05327_c0), EC 1.3.1.9, 2.3.1.86
   (2E)-Decenoyl-[acp] + NADH + 2 H+ → NAD + Decanoyl-ACP  (cytosol)
   Genes: QRO23690.1

25. fatty-acyl-ACP hydrolase (rxn08433_c0), EC 3.1.2.-, 3.1.2.14
   H2O + Decanoyl-ACP → Decanoate + H+ + ACP  (cytosol)
   Genes: QRO26379.1

26. (3R)-3-Hydroxybutanoyl-[acyl-carrier-protein] hydro-lyase (rxn05330_c0), EC 2.3.1.85, 2.3.1.86, 4.2.1.58
   D-3-Hydroxyhexanoyl-[acp] ⇌ (2E)-Hexenoyl-[acp] + H2O  (cytosol)
   Genes: QRO24856.1

27. Hexanoyl-[acyl-carrier protein]:malonyl-CoA C-acyltransferase(decarboxylating, oxoacyl- and enoyl-reducing) (rxn05326_c0), EC 1.3.1.9, 2.3.1.86
   NADH + H+ + (2E)-Hexenoyl-[acp] → NAD + Hexanoyl-ACP  (cytosol)
   Genes: QRO23690.1

28. (3R)-3-Hydroxybutanoyl-[acyl-carrier-protein] hydro-lyase (rxn05331_c0), EC 2.3.1.85, 2.3.1.86, 4.2.1.58
   D-3-Hydroxydodecanoyl-[acp] ⇌ H2O + (2E)-Dodecenoyl-[acp]  (cytosol)
   Genes: QRO24856.1

29. Dodecanoyl-[acyl-carrier protein]:malonyl-CoA C-acyltransferase(decarboxylating, oxoacyl- and enoyl-reducing) (rxn05324_c0), EC 1.3.1.9, 2.3.1.86
   (2E)-Dodecenoyl-[acp] + NADH + 2 H+ → Dodecanoyl-ACP + NAD  (cytosol)
   Genes: QRO23690.1

30. Dodecanoyl-[acyl-carrier-protein] hydrolase (rxn06556_c0), EC 3.1.2.14, 3.1.2.21
   H2O + Dodecanoyl-ACP → ddca + H+ + ACP  (cytosol)
   Genes: QRO26379.1

31. Acetyl-CoA:carbon-dioxide ligase (ADP-forming) (rxn00533_c0), EC 6.4.1.2
   ATP + Acetyl-CoA + H2CO3 → ADP + Phosphate + H+ + Malonyl-CoA  (cytosol)
   Genes: QRO23439.1 or QRO25052.1 or QRO25053.1 or QRO25053.1

32. Tetradecanoyl-[acyl-carrier protein]:malonyl-CoA C-acyltransferase(decarboxylating, oxoacyl- and enoyl-reducing) (rxn05323_c0), EC 1.3.1.9, 2.3.1.86
   (2E)-Tetradecenoyl-[acp] + NADH + 2 H+ → NAD + Myristoyl-ACP  (cytosol)
   Genes: QRO23690.1

33. (3R)-3-Hydroxypalmitoyl-[acyl-carrier-protein] hydro-lyase (rxn05332_c0), EC 2.3.1.85, 2.3.1.86, 4.2.1.61
   R-3-hydroxypalmitoyl-acyl-carrierprotein- ⇌ H2O + (2E)-Hexadecenoyl-[acp]  (cytosol)
   Genes: QRO24856.1

34. Hexadecanoyl-[acyl-carrier protein]:malonyl-CoA C-acyltransferase(decarboxylating, oxoacyl- and enoyl-reducing) (rxn05328_c0), EC 1.3.1.9, 2.3.1.86
   (2E)-Hexadecenoyl-[acp] + NADH + H+ → NAD + hexadecanoyl-acp  (cytosol)
   Genes: QRO23690.1

35. Oleoyl-[acyl-carrier-protein] hydrolase (rxn06033_c0), EC 2.3.1.85, 3.1.2.14
   H2O + hexadecanoyl-acp → Palmitate + ACP  (cytosol)
   Genes: QRO26379.1

36. Palmitate:CoA ligase (AMP-forming) (rxn00947_c0), EC 6.2.1.3
   ATP + CoA + Palmitate → PPi + AMP + H+ + Palmitoyl-CoA  (cytosol)
   Genes: QRO24595.1 or QRO26205.1 or QRO26338.1 or QRO25350.1